Membrane bioenergetics in an organism or community that the file does not name
Subsystem of GEM_coregens_L_crispatus_in_MRS (Wannesvb/2025_GEMS_syncom_vagina), a genome-scale metabolic model of an organism or community that the file does not name. It holds 3 reactions and 5 genes.
The model file names no subsystems; reactions are grouped by the subsystem or pathway that their identifiers have in BiGG, VMH, KEGG or MetaCyc, so a group may be only a fragment of its pathway.

1. FMN reductase  NADPH dependent (FMNRy)
   FMN C17H19N4O9P + H+ + NADPH => Flavin mononucleotide reduced C17H21N4O9P + NADP+  (cytosol)
   Genes: GCF_022456575_1_ASM2245657v1_protein_faa_WP_005724368_1
   MetaNetX MNXR99608

2. Menaquinol oxidase  71 protons (CYTB_B2)
   2 H+ [cytosol] + Menaquinol 7 [cytosol] + 0.5 O2 [cytosol] => H2O [cytosol] + 2 H+ [extracellular space] + Menaquinone 7 [cytosol]
   Genes: GCF_000162315_1_ASM16231v1_protein_faa_WP_005725660_1 and GCF_004361215_1_ASM436121v1_protein_faa_WP_005725659_1 and GCF_022454515_1_ASM2245451v1_protein_faa_WP_005725658_1
   MetaNetX MNXR97037

3. NADH dehydrogenase  Menaquinone 7  no proton (NADH4)
   H+ + Menaquinone 7 + NADH => Menaquinol 7 + NAD+  (cytosol)
   Genes: GCF_022455875_1_ASM2245587v1_protein_faa_WP_013086779_1
   Rhea 35559, 35560; MetaNetX MNXR101871